D-Glutamine and D-glutamate metabolism in Capnocytophaga canimorsus
Subsystem of 28188.12 (emmamglass/ProbioticsAndWomensHealth), a genome-scale metabolic model of Capnocytophaga canimorsus. It holds 3 reactions and 4 genes.
The model file names no subsystems; reactions are grouped by the subsystem or pathway that their identifiers have in BiGG, VMH, KEGG or MetaCyc, so a group may be only a fragment of its pathway.
The model names genes by KEGG entries, such as ccha:ELD05_01580. These are probably homologs, not this organism's own genes.

1. UDP-N-acetylmuramate:L-alanine ligase (ADP-forming), EC 6.3.2.8
   UDP-MurNAc + ATP + L-Alanine -> ADP + Phosphate + H+ + UDP-N-acetylmuramoyl-L-alanine  (cytosol)
   Genes: ccha:ELD05_01580 or ccm:Ccan_21300

2. UDP-N-acetylmuramoyl-L-alanine:D-glutamate ligase(ADP-forming), EC 6.3.2.9
   UDP-N-acetylmuramoyl-L-alanine + D-Glutamate + ATP -> UDP-N-acetylmuramoyl-L-alanyl-D-glutamate + ADP + Phosphate + H+  (cytosol)
   Genes: ccm:Ccan_21250

3. Glutamate Racemase, EC 5.1.1.3
   L-Glutamate <-> D-Glutamate  (cytosol)
   Genes: ccm:Ccan_09100

Genes: ccm:Ccan_21250, ccha:ELD05_01580, ccm:Ccan_21300, ccm:Ccan_09100